Valine, leucine and isoleucine biosynthesis in Chlamydia trachomatis F/SW4
Subsystem of Path2Models BMID000000142447, a genome-scale metabolic model of Chlamydia trachomatis F/SW4. It holds 7 reactions and 2 genes.
The model assigns no subsystems; reactions are grouped by the KEGG pathway of their KEGG reaction, so a group may be only a fragment of its pathway. Arrows are two-way because the pipeline did not curate directions.

- 3-methyl-2-oxobutanoate + L-alanine zwitterion <-> L-valine zwitterion + pyruvate in the intracellular. L-Valine:pyruvate aminotransferase (EC 2.6.1.66), encoded by FSW4_7851. KEGG R01215.
- H(+) + NADH(2-) + NH4(+) + 3-methyl-2-oxobutanoate <-> L-valine zwitterion + H2O + NAD(+) in the intracellular. L-Valine:NAD+ oxidoreductase(deaminating) (EC 1.4.1.23, 1.4.1.9), encoded by FSW4_7851. KEGG R01434.
- H(+) + NADH(2-) + NH4(+) + 4-methyl-2-oxopentanoate <-> L-leucine zwitterion + H2O + NAD(+) in the intracellular. L-leucine:NAD+ oxidoreductase (deaminating) (EC 1.4.1.9), encoded by FSW4_7851 or MetaCyc_GJU4_822_MONOMER. KEGG R01088.
- 4-methyl-2-oxopentanoate + L-glutamate <-> L-leucine zwitterion + 2-oxoglutarate in the intracellular. L-Leucine:2-oxoglutarate aminotransferase (EC 2.6.1.42, 2.6.1.6, 2.6.1.67), encoded by FSW4_7851. KEGG R01090.
- 3-methyl-2-oxobutanoate + L-glutamate <-> L-valine zwitterion + 2-oxoglutarate in the intracellular. L-Valine:2-oxoglutarate aminotransferase (EC 2.6.1.42, 2.6.1.6), encoded by FSW4_7851. KEGG R01214.
- 2-oxoglutarate + L-isoleucine zwitterion <-> (S)-3-methyl-2-oxovalerate + L-glutamate in the intracellular. L-Isoleucine:2-oxoglutarate aminotransferase (EC 2.6.1.42, 2.6.1.67), encoded by FSW4_7851. KEGG R02199.
- H2O + L-isoleucine zwitterion + NAD(+) <-> H(+) + NADH(2-) + NH4(+) + (S)-3-methyl-2-oxovalerate in the intracellular. L-Isoleucine:NAD+ oxidoreductase(deaminating) (EC 1.4.1.9), encoded by FSW4_7851. KEGG R02196.

Genes: FSW4_7851, MetaCyc_GJU4_822_MONOMER